One subsystem of Methylobacillus_flagellatus_KT_SEED_model (yw595/SEED), a genome-scale metabolic model of Methylobacillus flagellatus KT: 9 reactions and 8 genes.

1. Chorismate pyruvate-lyase (amino-accepting), EC 4.1.3.27
   L-Glutamine + Chorismate -> Pyruvate + L-Glutamate + H+ + Anthranilate  (cytosol)
   Genes: peg.2497 and peg.2499

2. N-(5-Phospho-D-ribosyl)anthranilate:pyrophosphate, EC 2.4.2.18
   Anthranilate + PRPP -> PPi + N-5-phosphoribosyl-anthranilate  (cytosol)
   Genes: peg.2496

3. N-(5-Phospho-beta-D-ribosyl)anthranilate ketol-isomerase, EC 5.3.1.24
   N-5-phosphoribosyl-anthranilate <-> 1-(2-carboxyphenylamino)-1-deoxyribulose 5-phosphate  (cytosol)
   Genes: peg.1724

4. 1-(2-Carboxyphenylamino)-1-deoxy-D-ribulose-5-phosphate, EC 4.1.1.48
   H+ + 1-(2-carboxyphenylamino)-1-deoxyribulose 5-phosphate -> H2O + CO2 + Indoleglycerol phosphate  (cytosol)
   Genes: peg.2494

5. L-Serine hydro-lyase (adding indoleglycerol-phosphate), EC 4.2.1.20
   L-Serine + Indoleglycerol phosphate <-> H2O + L-Tryptophan + Glyceraldehyde3-phosphate  (cytosol)
   Genes: peg.1722 and peg.1723

6. L-Serine hydro-lyase (adding indoleglycerol-phosphate), EC 4.2.1.122, 4.2.1.20
   L-Serine + indol <-> H2O + L-Tryptophan  (cytosol)
   Genes: peg.1722 and peg.1723

7. (1S,2R)-1-C-(indol-3-yl)glycerol 3-phosphate, EC 4.2.1.20
   Indoleglycerol phosphate <-> Glyceraldehyde3-phosphate + indol  (cytosol)
   Genes: peg.1722 and peg.1723

8. N-(5'-Phospho-D-ribosylformimino)-5-amino-1-, EC 5.3.1.16
   phosphoribosylformiminoaicar-phosphate <-> phosphoribulosylformimino-AICAR-phosphate  (cytosol)
   Genes: peg.255

9. Chorismate pyruvate-lyase (amino-accepting), EC 4.1.3.27
   NH3 + Chorismate -> H2O + Pyruvate + H+ + Anthranilate  (cytosol)
   Genes: peg.2497 and peg.2499

Subsystem: Tryptophan synthesis